One subsystem of Model Exported from COBRA Toolbox (emilpaulitz/PCM), a genome-scale metabolic model of an organism or community that the file does not name: 3 reactions and 6 genes.

1. RuBisCO, EC 4.1.1.39
   O2, oxygen + Ribulose 1,5-bisphosphate + 3 rubisco carboxylation/oxygenation constraint => 2 H+, proton + 3-Phosphoglycerate + 2-Phosphoglycolate  (chloroplast)
   Genes: (rbcL_GeneID:36487139_ribulose and At1g67090) or (rbcL_GeneID:36487139_ribulose and At5g38410) or (rbcL_GeneID:36487139_ribulose and At5g38420) or (rbcL_GeneID:36487139_ribulose and At5g38430)

2. 2-phosphoglycolate phosphohydrolase, EC 3.1.3.18
   H2O, water + 2-Phosphoglycolate => Orthophosphate + Glycolate  (chloroplast)
   Genes: lcl_NC_037266.1_prot_XP_024393628.1_1535

3. D-glycerate:NAD+ 2-oxidoreductase, EC 1.1.1.26, 1.1.1.29, 1.1.1.81
   Nicotinamide adenine dinucleotide + Glycerate <=> Nicotinamide adenine dinucleotide - reduced + Hydroxypyruvate  (chloroplast)
   Note: Imported from aragem model, gpr from Uniprot

Genes: lcl_NC_037266.1_prot_XP_024393628.1_1535, rbcL_GeneID:36487139_ribulose, At1g67090, At5g38410, At5g38420, At5g38430

Subsystem: MetaCyc:photorespiration III